# Cardiolipin Biosynthesis CL(20:5(5Z,8Z,11Z,14Z,17Z)/22:6(4Z,7Z,10Z,13Z,16Z,19Z)/18:2(9Z,12Z)/22:5(7Z,10Z,13Z,16Z,19Z)) (SMP0287410)

Organism: Homo sapiens
Category: Metabolite Pathway / Metabolic

## Reactions among these elements
1. Dihydroxyacetone phosphate + NADH => Glycerol 3-phosphate + NAD; enzyme: Glycerol-3-phosphate dehydrogenase [NAD(+)], cytoplasmic (GPD1)
2. Eicosapentaenoyl-CoA + Glycerol 3-phosphate => Coenzyme A + LysoPA(20:5(5Z,8Z,11Z,14Z,17Z)/0:0); enzyme: Glycerol-3-phosphate acyltransferase (GPAM)
3. LysoPA(20:5(5Z,8Z,11Z,14Z,17Z)/0:0) + Docosahexaenoyl-CoA => Coenzyme A + PA(20:5(5Z,8Z,11Z,14Z,17Z)/22:6(4Z,7Z,10Z,13Z,16Z,19Z)); enzyme: 1-Acyl-sn-glycerol-3-phosphate acyltransferase epsilon

## Proteins
Glycerol-3-phosphate dehydrogenase [NAD(+)], cytoplasmic (GPD1, P21695); 1-Acyl-sn-glycerol-3-phosphate acyltransferase epsilon (AGPAT5, Q9NUQ2); Phosphatidate cytidylyltransferase 2 (CDS2, O95674); CDP-diacylglycerol--glycerol-3-phosphate 3-phosphatidyltransferase, mitochondrial (PGS1, Q32NB8); Phosphatidylglycerophosphatase and protein-tyrosine phosphatase 1 (PTPMT1, Q8WUK0); Cardiolipin synthase (CRLS1, Q9UJA2); Glycerol-3-phosphate acyltransferase

## Genes in the diagram
GPAM

## Metabolites
CDP-DG(18:2(9Z,12Z)/22:5(7Z,10Z,13Z,16Z,19Z)); Coenzyme A; Cytidine monophosphate; Cytidine triphosphate; Dihydroxyacetone phosphate; Docosahexaenoyl-CoA; Eicosapentaenoyl-CoA; Glycerol 3-phosphate; Hydrogen Ion; LysoPA(20:5(5Z,8Z,11Z,14Z,17Z)/0:0); NAD; NADH; PA(20:5(5Z,8Z,11Z,14Z,17Z)/22:6(4Z,7Z,10Z,13Z,16Z,19Z)); PG(16:0/16:0); Phosphate; Pyrophosphate; Water

## Summary
Cardiolipin (CL) is an important component of the inner mitochondrial membrane where it constitutes about 20% of the total lipid composition. It is essential for the optimal function of numerous enzymes that are involved in mitochondrial energy metabolism (Wikipedia). Cardiolipin biosynthesis occurs mainly in the mitochondria, but there also exists an alternative synthesis route for CDP-diacylglycerol that takes place in the endoplasmic reticulum. This second route may supplement this pathway. All membrane-localized enzymes are coloured dark green in the image. First, dihydroxyacetone phosphate (or glycerone phosphate) from glycolysis is used by the cytosolic enzyme glycerol-3-phosphate dehydrogenase [NAD(+)] to synthesize sn-glycerol 3-phosphate. Second, the mitochondrial outer membrane enzyme glycerol-3-phosphate acyltransferase esterifies an acyl-group to the sn-1 position of sn-glycerol 3-phosphate to form 1-acyl-sn-glycerol 3-phosphate (lysophosphatidic acid or LPA). Third, the enzyme 1-acyl-sn-glycerol-3-phosphate acyltransferase converts LPA into phosphatidic acid (PA or 1,2-diacyl-sn-glycerol 3-phosphate) by esterifying an acyl-group to the sn-2 position of the glycerol backbone. PA is then transferred to the inner mitochondrial membrane to continue cardiolipin synthesis. Fourth, magnesium-dependent phosphatidate cytidylyltransferase catalyzes the conversion of PA into CDP-diacylglycerol. Fifth, CDP-diacylglycerol--glycerol-3-phosphate 3-phosphatidyltransferase synthesizes phosphatidylglycerophosphate (PGP). Sixth, phosphatidylglycerophosphatase and protein-tyrosine phosphatase dephosphorylates PGP to form phosphatidylglycerol (PG). Last, cardiolipin synthase catalyzes the synthesis of cardiolipin by transferring a phosphatidyl group from a second CDP-diacylglycerol to PG. It requires a divalent metal cation cofactor.

## References
PMID 16678169, PMID 21173190, PMID 22409430, PMID 16460752, PMID 24549054, PMID 7772607, PMID 14702039, PMID 17974005